One subsystem of Staphylococcus aureus subsp. aureus str. Newman SEED model (ModelSEED/ProjectNotebooks), a genome-scale metabolic model of Staphylococcus aureus subsp. aureus str. Newman: 3 reactions and 4 genes.

reaction | equation | compartment | EC | gene rule | PMID
(S)-3-Hydroxybutanoyl-CoA hydro-lyase | (S)-3-Hydroxybutyryl-CoA <=> H2O + Crotonyl-CoA | cytosol | 4.2.1.17 | peg.168 | -
Butanoyl-CoA:(acceptor) 2,3-oxidoreductase | NADH + H+ + Crotonyl-CoA => NAD + Butyryl-CoA | cytosol | 1.3.1.44 | (peg.2122) or (peg.120) | -
Acetyl-CoA:formate C-acetyltransferase | Acetyl-CoA + Formate <=> CoA + Pyruvate | cytosol | 2.3.1.54 | peg.162 | -

Genes: peg.2122, peg.120, peg.168, peg.162

Subsystem: Butanol Biosynthesis